# Biosynthesis of various plant secondary metabolites - Bacillus velezensis UCMB5036
KEGG pathway baml00999
Organism: Bacillus velezensis UCMB5036 (Prokaryotes > Bacteria > Bacilli > Bacillus)
The steps and any description are KEGG's general ones. This genome's genes are matched to them by orthology.
Class: Metabolism > Biosynthesis of other secondary metabolites

[Reactions]
L-Methionine => S-Adenosyl-L-methionine. Orthophosphate + Diphosphate + S-Adenosyl-L-methionine <=> ATP + L-Methionine + H2O (R00177, EC 2.5.1.6). Catalysed by S-adenosylmethionine synthetase: metK (BAM5036_2690).
3-Dehydroshikimate => 3,5-Dehydroshikimate. 3-Dehydroshikimate + NADP+ <=> 3,5-Dehydroshikimate + NADPH + H+ (R12885, EC 1.1.1.25). Catalysed by shikimate dehydrogenase: aroD (BAM5036_2316).
